Biosynthesis of unsaturated fatty acids in Coprococcus sp. ART55/1
Subsystem of Path2Models BMID000000142433, a genome-scale metabolic model of Coprococcus sp. ART55/1. It holds 4 reactions and 4 genes.
The model assigns no subsystems; reactions are grouped by the KEGG pathway of their KEGG reaction, so a group may be only a fragment of its pathway. Arrows are two-way because the pipeline did not curate directions.

1. R07762, EC 2.3.1.179, 2.3.1.199, 2.3.1.41
   CO(2) + 3-Oxostearoyl-[acp] + holo-[acyl-carrier protein] <-> carboxyacetyl-[acyl-carrier protein] + palmitoyl-[acyl-carrier protein]  (intracellular)
   Genes: CCU_20600 or CCU_22020

2. R07763, EC 1.1.1.100
   H(+) + 3-Oxostearoyl-[acp] + NADPH <-> 3-Hydroxyoctadecanoyl-[acp] + NADP(+)  (intracellular)
   Genes: CCU_21980

3. R07759, EC 1.1.1.-, 1.1.1.211, 1.1.1.330
   H(+) + 3-oxooctadecanoyl-CoA(4-) + NADPH <-> 3-hydroxyoctadecanoyl-CoA(4-) + NADP(+)  (intracellular)
   Genes: CCU_21980

4. Palmitoyl-CoA hydrolase, EC 3.1.2.2, 3.1.2.22
   H2O + palmitoyl-CoA <-> H(+) + palmitate + CoA  (intracellular)
   Genes: CCU_16240